A KEGG organism pathway
Organism: Chlamydia pneumoniae TW-183 (Prokaryotes > Bacteria > Chlamydiota > Chlamydia)
The steps and any description are KEGG's general ones. This genome's genes are matched to them by orthology.

## Reactions
- Phenol => 4-Hydroxybenzoate. 4-Hydroxybenzoate <=> Phenol + CO2 (R01238, EC 4.1.1.61). Catalysed by flavin prenyltransferase: CpB0271.

Name of this pathway: Degradation of aromatic compounds - Chlamydia pneumoniae TW-183
KEGG pathway cpt01220
Class: Pathway map
